blankName (saracardoso/Metabolic_Models): Histidine metabolism
Organism: Homo sapiens
15 reactions and 45 genes.

- 5-formiminotetrahydrofolate + glutamate => H+ + N-formimino-L-glutamate + THF in the cytosol. MAR04658 (EC 2.1.2.5), encoded by FTCD. PMID 10773664, 13672973, 14697341, 15272307, 7050870, 9677387. Closed in the default model.
- 4-aminobutyrate + ATP + histidine => AMP + H+ + homocarnosine + PPi in the cytosol. Formation of homocarnosine (EC 6.3.2.11), encoded by CARNS1. PMID 448355, 487087.
- H2O + homocarnosine => 4-aminobutyrate + histidine in the cytosol. Hydrolysis of homocarnosine (EC 3.4.13.18, 3.4.13.20), encoded by CNDP2 or CNDP1. PMID 2334521, 4026801.
- H+ + histidine => CO2 + histamine in the cytosol. MAR04428 (EC 4.1.1.22, 4.1.1.28), encoded by DDC or HDC. PMID 11513473, 6778871.
- histamine + SAM => H+ + N-methylhistamine + SAH in the cytosol. MAR04429 (EC 2.1.1.8), encoded by HNMT.
- H2O + N-methylhistamine + O2 => H+ + H2O2 + methylimidazole-acetaldehyde + NH3 in the cytosol. MAR04430 (EC 1.4.3.4), encoded by AOC1 or MAOB or AOC3 or AOC2 or MAOA.
- H2O + methylimidazole-acetaldehyde + NAD+ => 2 H+ + methylimidazoleacetic acid + NADH in the cytosol. MAR04431 (EC 1.2.1.5), encoded by ALDH3B1 or ALDH3A1 or ALDH3B2 or ALDH1A3.
- H2O + histamine + O2 => H+ + H2O2 + imidazole-4-acetaldehyde + NH3 in the cytosol. MAR08783 (EC 1.4.3.6, 1.4.3.21, 1.4.3.22), encoded by AOC1 or AOC3 or AOC2.
- H2O + imidazole-4-acetaldehyde + NAD+ => 2 H+ + imidazole-4-acetate + NADH in the cytosol. MAR08784 (EC 1.2.1.3), encoded by ALDH3A2 or ALDH2 or ALDH1B1 or ALDH9A1 or ALDH7A1.
- histidine => H+ + NH3 + urocanate in the cytosol. MAR04437 (EC 4.3.1.3), encoded by HAL. PMID 9432011.
- H2O + urocanate => 4-imidazolone-5-propanoate in the cytosol. MAR04712 (EC 4.2.1.49), encoded by UROC1. PMID 14702039. Closed in the default model.
- 4-imidazolone-5-propanoate + H2O => H+ + N-formimino-L-glutamate in the cytosol. MAR04660 (EC 3.5.2.7), encoded by AMDHD1. PMID 13739526, 13914653. Closed in the default model.
- histidine + SAM <=> H+ + SAH + 3-Methylhistidine in the cytosol. Formation of Methyl-Histidine (EC 2.1.1.-), no gene assigned. PMID 21962087.
- acetyl-CoA + S-[2-carboxy-1-(1H-imidazol-4-yl)ethyl]-L-cysteine => CoA + H+ + N-acetyl-S-[2-carboxy-1-(1H-imidazol-4-yl)ethyl]-L-cysteine in the cytosol. MAR05338 (EC 2.3.1.199), encoded by ELOVL5 or ELOVL1 or ELOVL4 or ELOVL3 or ELOVL7 or ELOVL6 or ELOVL2. PMID 8898873, 11669511. Closed in the default model.
- H2O + N-acetyl-S-[2-carboxy-1-(1H-imidazol-4-yl)ethyl]-L-cysteine => acetate + S-[2-carboxy-1-(1H-imidazol-4-yl)ethyl]-L-cysteine in the cytosol. MAR05339 (EC 3.5.1.-), encoded by SIRT2 or SIRT6 or ACER3 or SIRT1 or SIRT5 or OARD1 or ACY3 or MACROD1 or NAAA or SIRT3 or NTAQ1 or NTAN1 or MACROD2 or SIRT7. PMID 11669511, 8898873. Closed in the default model.

Genes: CARNS1, CNDP2, CNDP1, DDC, HDC, HNMT, AOC1, MAOB, AOC3, AOC2, MAOA, ALDH3B1, ALDH3A1, ALDH3B2, ALDH1A3, HAL, FTCD, AMDHD1, UROC1, ELOVL5, ELOVL1, ELOVL4, ELOVL3, ELOVL7, ELOVL6, ELOVL2, SIRT2, SIRT6, ACER3, SIRT1, SIRT5, OARD1, ACY3, MACROD1, NAAA, SIRT3, NTAQ1, NTAN1, MACROD2, SIRT7, ALDH3A2, ALDH2, ALDH1B1, ALDH9A1, ALDH7A1